One subsystem of AGORA2 Streptococcus parasanguinis F0405, a genome-scale metabolic model of Streptococcus parasanguinis F0405, version 2.01: 9 reactions and 12 genes.

1. S-Adenosyl-L-methionine:zymosterol C-methyltransferase
   S-Adenosyl-L-methionine + zymosterol <-> S-Adenosyl-L-homocysteine + Fecosterol + proton  (cytosol)
   Genes: HMPREF9626_RS00985 or WP_003001599.1

2. S-Adenosyl-L-methionine: Cycloartenol Methyltransferase
   S-Adenosyl-L-methionine + Cycloartenol <-> 24-Methylenecycloartanol + S-Adenosyl-L-homocysteine + proton  (cytosol)
   Genes: HMPREF9626_RS00985 or WP_003001599.1

3. (R)-mandelate:NAD+ 2-oxidoreductase
   Nicotinamide adenine dinucleotide + (R)-Mandelate <-> Benzoylformate + proton + Nicotinamide adenine dinucleotide - reduced  (cytosol)
   Genes: HMPREF9626_RS00050 or WP_003001372.1

4. (R)-(+)-Citronellal:NAD+ Oxidoreductase
   Water + Nicotinamide adenine dinucleotide + (R)-(+)-Citronellal <-> Citronellate + 2 proton + Nicotinamide adenine dinucleotide - reduced  (cytosol)
   Genes: WP_003001372.1 or HMPREF9626_RS00050

5. (S)-(-)-Citronellal:NAD+ Oxidoreductase
   Water + Nicotinamide adenine dinucleotide + (S)-3,7-Dimethyloct-6-enal <-> Citronellate + 2 proton + Nicotinamide adenine dinucleotide - reduced  (cytosol)
   Genes: WP_003001372.1 or HMPREF9626_RS00050

6. thiomorpholine-3-carboxylate:NADP+ 5,6-oxidoreductase
   Nicotinamide adenine dinucleotide phosphate + Thiomorpholine 3-carboxylate <-> 3,4-Dehydrothiomorpholine-3-carboxylate + proton + Nicotinamide adenine dinucleotide phosphate - reduced  (cytosol)
   Genes: WP_004219679.1 or WP_003001520.1 or WP_003001426.1

7. thiomorpholine-3-carboxylate:NAD+ 5,6-oxidoreductase
   Nicotinamide adenine dinucleotide + Thiomorpholine 3-carboxylate <-> 3,4-Dehydrothiomorpholine-3-carboxylate + proton + Nicotinamide adenine dinucleotide - reduced  (cytosol)
   Genes: WP_003001520.1 or WP_004219679.1 or WP_003001426.1

8. violaxanthin-neoxanthin isomerase (epoxide-opening)
   Violaxanthin <-> Neoxanthin  (cytosol)
   Genes: WP_003004407.1 or HMPREF9626_RS03365 or WP_003002687.1 or WP_003012031.1 or WP_003004248.1

9. violaxanthin-neoxanthin isomerase (epoxide-opening)
   9-cis-Neoxanthin <-> 9-cis-Violaxanthin  (cytosol)
   Genes: WP_003002687.1 or WP_003012031.1 or WP_003004248.1 or HMPREF9626_RS03365 or WP_003004407.1

Subsystem: Flavonoid, isoflavonoid, and polyphenol metabolism